1962403.0 (lanl/friendlyNets): Valine, leucine and isoleucine degradation
Organism: Novosphingobium sp. PC22D
25 reactions and 44 genes.
The model file names no subsystems; reactions are grouped by the subsystem or pathway that their identifiers have in BiGG, VMH, KEGG or MetaCyc, so a group may be only a fragment of its pathway.

reaction | equation | compartment | EC | gene rule | PMID
rxn01355_c0: Propanoyl-CoA:carbon-dioxide ligase (ADP-forming) | Propionyl-CoA + H2CO3 + ATP => D-methylmalonyl-CoA + ADP + Phosphate + H+ | cytosol | 6.4.1.3 | WP_098107743.1 or WP_098107733.1 | -
rxn01996_c0: Methylmalonyl-CoA epimerase | L-methylmalonyl-CoA <=> D-methylmalonyl-CoA | cytosol | 5.1.99.1 | WP_098107740.1 | -
rxn02933_c0: (2S,3S)-3-hydroxy-2-methylbutanoyl-CoA:NAD+ oxidoreductase | 2-methyl-3-hydroxy-butyryl-CoA + NAD <=> 2-Methylacetoacetyl-CoA + NADH + H+ | cytosol | 1.1.1.178, 1.1.1.35 | WP_206049472.1 or WP_098108725.1 or WP_098103781.1 or WP_206049299.1 | -
rxn00676_c0: acetyl-CoA:propanoyl-CoA 2-C-acetyltransferase | Acetyl-CoA + Propionyl-CoA <=> CoA + 2-Methylacetoacetyl-CoA | cytosol | 2.3.1.16, 2.3.1.9 | WP_098104813.1 or WP_098105216.1 or WP_098108732.1 or WP_240530029.1 or WP_098108726.1 or WP_098107356.1 or WP_206049434.1 or WP_098108876.1 or WP_098107741.1 | -
rxn01925_c0: 2-methylpropanoyl-CoA:enzyme N6-(dihydrolipoyl)lysine S-(2-methylpropanoyl)transferase | Dihydrolipoamide + Isobutyryl-CoA <=> CoA + S-(2-Methylpropionyl)-dihydrolipoamide | cytosol | 2.3.1.168 | WP_098108693.1 or WP_098107267.1 | -
rxn07431_c0: rxn07431 | Lipoamide + 2-Methyl-1-hydroxypropyl-TPP <=> TPP + S-(2-Methylpropionyl)-dihydrolipoamide | cytosol | 1.2.4.4 | (WP_098108694.1 or WP_098107265.1) and (WP_098107263.1 or WP_098108695.1) | -
rxn07434_c0: rxn07434 | 3MOP + TPP + H+ => 2-Methyl-1-hydroxybutyl-TPP + CO2 | cytosol | 1.2.4.4 | (WP_098108694.1 or WP_098107265.1) and (WP_098107263.1 or WP_098108695.1) | -
rxn07435_c0: rxn07435 | Lipoamide + 2-Methyl-1-hydroxybutyl-TPP <=> S-(2-Methylbutanoyl)-dihydrolipoamide-E + TPP | cytosol | 1.2.4.4 | (WP_098108694.1 or WP_098107265.1) and (WP_098107263.1 or WP_098108695.1) | -
rxn07433_c0: rxn07433 | 3-Methyl-1-hydroxybutyl-TPP + Lipoamide <=> S-(3-Methylbutanoyl)-dihydrolipoamide-E + TPP | cytosol | 1.2.4.4 | (WP_098108694.1 or WP_098107265.1) and (WP_098107263.1 or WP_098108695.1) | -
rxn07430_c0: rxn07430 | TPP + H+ + 3-Methyl-2-oxobutanoate => CO2 + 2-Methyl-1-hydroxypropyl-TPP | cytosol | 1.2.4.4 | (WP_098108694.1 or WP_098107265.1) and (WP_098107263.1 or WP_098108695.1) | -
rxn07432_c0: rxn07432 | TPP + H+ + 4MOP => CO2 + 3-Methyl-1-hydroxybutyl-TPP | cytosol | 1.2.4.4 | (WP_098108694.1 or WP_098107265.1) and (WP_098107263.1 or WP_098108695.1) | -
rxn06586_c0: 3-methylbutanoyl-CoA:enzyme N6-(dihydrolipoyl)lysine S-(3-methylbutanoyl)transferase | Dihydrolipoamide + Isovaleryl-CoA <=> CoA + S-(3-Methylbutanoyl)-dihydrolipoamide-E | cytosol | 2.3.1.168 | WP_098108693.1 or WP_098107267.1 | -
rxn06335_c0: (S)-2-methylbutanoyl-CoA:enzyme N6-(dihydrolipoyl)lysine S-(2-methylbutanoyl)transferase | Dihydrolipoamide + 2-Methylbutyryl-CoA <=> CoA + S-(2-Methylbutanoyl)-dihydrolipoamide-E | cytosol | 2.3.1.168 | WP_098108693.1 or WP_098107267.1 | -
rxn01575_c0: L-Isoleucine:2-oxoglutarate aminotransferase | L-Isoleucine + 2-Oxoglutarate <=> L-Glutamate + 3MOP | cytosol | 2.6.1.42 | WP_098106952.1 | -
rxn00903_c0: L-Valine:2-oxoglutarate aminotransferase | 2-Oxoglutarate + L-Valine <=> L-Glutamate + 3-Methyl-2-oxobutanoate | cytosol | 2.6.1.42, 2.6.1.6 | WP_098106952.1 | -
rxn00806_c0: L-Leucine:2-oxoglutarate aminotransferase | 2-Oxoglutarate + L-Leucine <=> L-Glutamate + 4MOP | cytosol | 2.6.1.42, 2.6.1.6, 2.6.1.67 | WP_098106952.1 | -
rxn00804_c0: L-leucine:NAD+ oxidoreductase(deaminating) | H2O + NAD + L-Leucine <=> 4MOP + NADH + NH3 + H+ | cytosol | 1.4.1.9 | WP_098104546.1 or WP_098108518.1 | -
rxn01045_c0: L-Valine:NAD+ oxidoreductase(deaminating) | L-Valine + H2O + NAD <=> NADH + NH3 + H+ + 3-Methyl-2-oxobutanoate | cytosol | 1.4.1.-, 1.4.1.23, 1.4.1.9 | WP_098104546.1 or WP_098108518.1 | -
rxn02949_c0: (S)-3-Hydroxyisobutyryl-CoA hydro-lyase | Methacrylyl-CoA + H2O <=> (S)-3-Hydroxyisobutyryl-CoA | cytosol | 4.2.1.17 | WP_098107345.1 or WP_098104849.1 or WP_098107799.1 or WP_098105461.1 or WP_098105003.1 or WP_098109031.1 or WP_098104703.1 or WP_098108557.1 or WP_098108725.1 or WP_206049299.1 or WP_098108273.1 or WP_098107836.1 or WP_098108738.1 or WP_098107335.1 or WP_206049472.1 or WP_098108724.1 | -
rxn03433_c0: (S)-3-Hydroxyisobutyryl-CoA hydrolase | (S)-3-Hydroxyisobutyryl-CoA + H2O => 3-Hydroxyisobutyrate + CoA + H+ | cytosol | 3.1.2.4 | WP_098107800.1 | -
rxn02934_c0: (2S,3S)-3-Hydroxy-2-methylbutanoyl-CoA hydro-liase | 2-methyl-3-hydroxy-butyryl-CoA <=> H2O + Tiglyl-CoA | cytosol | 4.2.1.17 | WP_098107345.1 or WP_098104849.1 or WP_098107799.1 or WP_098105461.1 or WP_098105003.1 or WP_098109031.1 or WP_098104703.1 or WP_098108557.1 or WP_098108725.1 or WP_206049299.1 or WP_098108273.1 or WP_098107836.1 or WP_098108738.1 or WP_098107335.1 or WP_206049472.1 or WP_098108724.1 | -
rxn02866_c0: 3-Methylbutanoyl-CoA:(acceptor) 2,3-oxidoreductase | Dimethylacryloyl-CoA + FADH2 => Isovaleryl-CoA + FAD + H+ | cytosol | 1.3.8.4, 1.3.99.10, 1.3.99.3 | WP_098109094.1 | -
rxn02925_c0: L-Alanine:3-oxopropanoate aminotransferase | 3-Oxo-2-methylpropanoate + L-Alanine <=> L-3-Amino-isobutyrate + Pyruvate | cytosol | 2.6.1.18 | WP_098105325.1 | -
rxn00602_c0: (R)-Methylmalonyl-CoA CoA-carbonylmutase | L-methylmalonyl-CoA <=> Succinyl-CoA | cytosol | 5.4.99.2 | WP_098107875.1 | -
rxn02889_c0: 3-Methylcrotonoyl-CoA:carbon-dioxide ligase (ADP-forming) | ATP + H2CO3 + Dimethylacryloyl-CoA => 3-Methylglutaconyl-CoA + ADP + Phosphate + H+ | cytosol | 6.4.1.4 | WP_098103933.1 or WP_098103934.1 | -

Genes: WP_098108694.1, WP_098107265.1, WP_098107263.1, WP_098108695.1, WP_098107800.1, WP_098107743.1, WP_098107733.1, WP_206049472.1, WP_098108725.1, WP_098103781.1, WP_206049299.1, WP_098108693.1, WP_098107267.1, WP_098106952.1, WP_098104546.1, WP_098108518.1, WP_098107345.1, WP_098104849.1, WP_098107799.1, WP_098105461.1, WP_098105003.1, WP_098109031.1, WP_098104703.1, WP_098108557.1, WP_098108273.1, WP_098107836.1, WP_098108738.1, WP_098107335.1, WP_098108724.1, WP_098107740.1, WP_098109094.1, WP_098105325.1, WP_098107875.1, WP_098103933.1, WP_098103934.1, WP_098104813.1, WP_098105216.1, WP_098108732.1, WP_240530029.1, WP_098108726.1, WP_098107356.1, WP_206049434.1, WP_098108876.1, WP_098107741.1